Pathway: Phosphotransferase system (PTS) - Pseudomonas sp. UW4
KEGG pathway ppuu02060
Organism: Pseudomonas sp. UW4 (Prokaryotes > Bacteria > other Gammaproteobacteria > Pseudomonas)
Projected from a reference pathway through KEGG orthologs, so not all of it need apply to this organism.
Class: Environmental Information Processing > Membrane transport

[Interactions and regulation (reference wiring, genes placed by orthology)]
- Key: -> activation, -| inhibition, => induced expression, =| repressed expression, --- binding, -+- dissociation, ..> indirect effect, -/- lost interaction, ... state change.
- PputUW4_00719 [fruB]/PputUW4_00967 [fruB] -> fruA (phosphorylation)
- fruK is linked to beta-D-Fructose 1,6-bisphosphate (relation type not given)
- N-Acetyl-D-glucosamine is linked to nagE (relation type not given)
- nagE is linked to N-Acetyl-D-glucosamine 6-phosphate (relation type not given)
- ptsP -> PputUW4_00773 [ptsO] (phosphorylation)
- PputUW4_00773 [ptsO] -> ptsN (phosphorylation)
- Nitrogen is linked to ptsN (relation type not given)

[Genes]
- nagE (PputUW4_00966): PTS system, N-acetylglucosamine-specific IIBC component [K02804; EC 2.7.1.193]
- PputUW4_00719: phosphoenolpyruvate-protein phosphotransferase [K23993; EC 2.7.3.9, 2.7.1.202]
- PputUW4_00967: phosphoenolpyruvate-protein phosphotransferase [K23993; EC 2.7.3.9, 2.7.1.202]
- fruA (PputUW4_00721): PTS system fructose-specific transporter subunit IIBC [K02770; EC 2.7.1.202]
- fruK (PputUW4_00720): 1-phosphofructokinase [K00882; EC 2.7.1.56]
- ptsP (PputUW4_05172): phosphoenolpyruvate-protein phosphotransferase PtsP [K08484; EC 2.7.3.9]
- PputUW4_00773: phosphocarrier protein [K08485]
- ptsN (PputUW4_00775): PTS IIA-like nitrogen-regulatory protein PtsN [K02806; EC 2.7.1.-]
